AGORA 1.03 Bacteroides fragilis NCTC 9343: Transport, extracellular
Organism: Bacteroides fragilis NCTC 9343
126 reactions and 59 genes.

- 2-Oxobutanoate [extracellular space] + proton [extracellular space] <=> 2-Oxobutanoate [cytosol] + proton [cytosol]. 2-Oxobutanoate transport via proton symport, reversible, no gene assigned.
- N-acetyl-D-galactosamine [extracellular space] + proton [extracellular space] <=> N-acetyl-D-galactosamine [cytosol] + proton [cytosol]. N-acetylgalactosamine reversible transport via proton symport, no gene assigned.
- N-acetyl-D-glucosamine [extracellular space] + proton [extracellular space] <=> N-acetyl-D-glucosamine [cytosol] + proton [cytosol]. acgam[c] transport via proton symport, no gene assigned.
- N-acetylneuraminate [extracellular space] + ATP [cytosol] + Water [cytosol] => N-acetylneuraminate [cytosol] + ADP [cytosol] + proton [cytosol] + hydrogenphosphate [cytosol]. N-acetylneuraminic acid uptake via ABC transporter, no gene assigned.
- acetate [extracellular space] + proton [extracellular space] <=> acetate [cytosol] + proton [cytosol]. Acetate Reversible Transport via Proton Symport, no gene assigned.
- Adenosine [extracellular space] + proton [extracellular space] <=> Adenosine [cytosol] + proton [cytosol]. Adenosine Transport Cnt3, encoded by 6666666.58860.peg.956.
- Adenosylcobalamin [extracellular space] + ATP [cytosol] + Water [cytosol] => Adenosylcobalamin [cytosol] + ADP [cytosol] + proton [cytosol] + hydrogenphosphate [cytosol]. Adenosylcobalamin transport via ABC system, encoded by 6666666.58860.peg.2286 and 6666666.58860.peg.2285.
- L-arabinose [extracellular space] + ATP [cytosol] + Water [cytosol] => ADP [cytosol] + L-arabinose [cytosol] + proton [cytosol] + hydrogenphosphate [cytosol]. L-arabinose transport via ABC system (EC 3.6.3.17), no gene assigned.
- L-arabinose [extracellular space] + proton [extracellular space] <=> L-arabinose [cytosol] + proton [cytosol]. L-arabinose transport via proton symport, encoded by 6666666.58860.peg.4545.
- Arsenobetaine [extracellular space] + ATP [cytosol] + Water [cytosol] => ADP [cytosol] + Arsenobetaine [cytosol] + proton [cytosol] + hydrogenphosphate [cytosol]. arsenobetaine transport in via ABC system, encoded by 6666666.58860.peg.3296 and 6666666.58860.peg.3298 and 6666666.58860.peg.3297.
- L-asparagine [extracellular space] + proton [extracellular space] <=> L-asparagine [cytosol] + proton [cytosol]. L-asparagine reversible transport via proton symport, no gene assigned.
- Cholate [extracellular space] + proton [extracellular space] <=> Cholate [cytosol] + proton [cytosol]. Bile acid transport, cholate, no gene assigned.
- 3alpha,12alpha-Dihydroxy-7-oxo-5beta-cholanate [extracellular space] + proton [extracellular space] <=> 3alpha,12alpha-Dihydroxy-7-oxo-5beta-cholanate [cytosol] + proton [cytosol]. Bile acid transport, 7-Dehydrocholate, no gene assigned.
- ATP [cytosol] + Biotin [extracellular space] + Water [cytosol] => ADP [cytosol] + Biotin [cytosol] + proton [cytosol] + hydrogenphosphate [cytosol]. Biotin transport via ABC system, no gene assigned.
- calcium(2+) [extracellular space] + proton [cytosol] => calcium(2+) [cytosol] + proton [extracellular space]. Calcium transport via proton antiport, irreversible, no gene assigned.
- ATP [cytosol] + Cob(I)alamin [extracellular space] + Water [cytosol] => ADP [cytosol] + Cob(I)alamin [cytosol] + proton [cytosol] + hydrogenphosphate [cytosol]. Cob(1)alamin transport via ABC system (EC 3.6.3.33), encoded by 6666666.58860.peg.2617 and 6666666.58860.peg.2286 and 6666666.58860.peg.2285.
- ATP [cytosol] + Cob(II)alamin [extracellular space] + Water [cytosol] => ADP [cytosol] + Cob(II)alamin [cytosol] + proton [cytosol] + hydrogenphosphate [cytosol]. Cob(II)alamin transport via ABC system, encoded by 6666666.58860.peg.2286 and 6666666.58860.peg.2285.
- ATP [cytosol] + Cadmium [cytosol] + Water [cytosol] => ADP [cytosol] + Cadmium [extracellular space] + proton [cytosol] + hydrogenphosphate [cytosol]. cadmium transport out via ABC system (EC 3.6.3.3, 3.6.3.46), encoded by 6666666.58860.peg.1282 or 6666666.58860.peg.4042 or 6666666.58860.peg.2112.
- Cadmium [cytosol] + proton [extracellular space] + potassium [extracellular space] <=> Cadmium [extracellular space] + proton [cytosol] + potassium [cytosol]. cadmium transport out via antiport, reversible, encoded by 6666666.58860.peg.2789.
- potassium [extracellular space] <=> potassium [cytosol]. potassium transport via uniport reversible (facilitated diffusion), encoded by 6666666.58860.peg.569.
- proton [extracellular space] + potassium [cytosol] => proton [cytosol] + potassium [extracellular space]. potassium proton antiporter irreversible, encoded by (6666666.58860.peg.1195 or 6666666.58860.peg.801 or 6666666.58860.peg.3032) or (6666666.58860.peg.802 or 6666666.58860.peg.1196).
- ATP [cytosol] + Water [cytosol] + potassium [extracellular space] => ADP [cytosol] + proton [extracellular space] + potassium [cytosol] + hydrogenphosphate [cytosol]. H+/K+ Gastric/Non-Gastric P-ATPase And ABC ATPase (EC 3.6.3.10, 3.6.3.12), encoded by 6666666.58860.peg.530 or 6666666.58860.peg.532 or 6666666.58860.peg.531.
- proton [extracellular space] + potassium [extracellular space] + Zinc [cytosol] <=> proton [cytosol] + potassium [cytosol] + Zinc [extracellular space]. Zinc transport out via antiport, encoded by 6666666.58860.peg.2789.
- ATP [cytosol] + Water [cytosol] + Zinc [extracellular space] => ADP [cytosol] + proton [cytosol] + hydrogenphosphate [cytosol] + Zinc [cytosol]. zinc transport via ABC system (EC 3.6.3.5), encoded by 6666666.58860.peg.90 and 6666666.58860.peg.91 and 6666666.58860.peg.658.
- ATP [cytosol] + N,N-diacetylchitobiose [extracellular space] + Water [cytosol] => ADP [cytosol] + N,N-diacetylchitobiose [cytosol] + proton [cytosol] + hydrogenphosphate [cytosol]. Chitobiose transport via ABC system, no gene assigned.
- carbon dioxide [extracellular space] <=> carbon dioxide [cytosol]. CO2 Transporter via Diffusion, no gene assigned.
- Co2+ [cytosol] <=> Co2+ [extracellular space]. cobalt transport in/out via permease (no H+), encoded by 6666666.58860.peg.1219 or 6666666.58860.peg.237.
- chromate [cytosol] + proton [extracellular space] <=> chromate [extracellular space] + proton [cytosol]. chromate transport out via proton antiport, encoded by 6666666.58860.peg.3279 or 6666666.58860.peg.3280.
- ATP [cytosol] + crotonobetaine [extracellular space] + Water [cytosol] => ADP [cytosol] + crotonobetaine [cytosol] + proton [cytosol] + hydrogenphosphate [cytosol]. Crotono-betaine ABC transport, encoded by 6666666.58860.peg.3296 and 6666666.58860.peg.3298 and 6666666.58860.peg.3297.
- L-cysteine [extracellular space] + proton [extracellular space] <=> L-cysteine [cytosol] + proton [cytosol]. L-cysteine reversible transport via proton symport, no gene assigned.
- Cytidine [extracellular space] + proton [extracellular space] <=> Cytidine [cytosol] + proton [cytosol]. Cytidine Transport in via Proton Symport, Reversible, encoded by 6666666.58860.peg.956.
- 2-deoxyadenosine [extracellular space] + proton [extracellular space] <=> 2-deoxyadenosine [cytosol] + proton [cytosol]. deoxyadenosine transport in via proton symport reversible, encoded by 6666666.58860.peg.956.
- Deoxycytidine [extracellular space] + proton [extracellular space] <=> Deoxycytidine [cytosol] + proton [cytosol]. deoxycytidine transport in via proton symport reversible, encoded by 6666666.58860.peg.956.
- laurate [extracellular space] <=> laurate [cytosol]. Fatty acid (dodecanoate) transport via facilitated irreversible diffusion, no gene assigned.
- Deoxyguanosine [extracellular space] + proton [extracellular space] => Deoxyguanosine [cytosol] + proton [cytosol]. deoxyguanosine transport in via proton symport, encoded by 6666666.58860.peg.956.
- Deoxyinosine [extracellular space] + proton [extracellular space] => Deoxyinosine [cytosol] + proton [cytosol]. deoxyinosine transport in via proton symport, encoded by 6666666.58860.peg.956.
- Deoxyuridine [extracellular space] + proton [extracellular space] => Deoxyuridine [cytosol] + proton [cytosol]. deoxyuridine transport in via proton symport, encoded by 6666666.58860.peg.956.
- proton [extracellular space] + (R)-lactate [extracellular space] <=> proton [cytosol] + (R)-lactate [cytosol]. D-Lactate Transport via Proton Symport, no gene assigned.
- ATP [cytosol] + Fe2+ [extracellular space] + Water [cytosol] => ADP [cytosol] + Fe2+ [cytosol] + proton [cytosol] + hydrogenphosphate [cytosol]. iron (II) transport via ABC system, encoded by 6666666.58860.peg.1348 or 6666666.58860.peg.4035.
- ATP [cytosol] + Fe3+ [extracellular space] + Water [cytosol] => ADP [cytosol] + Fe3+ [cytosol] + proton [cytosol] + hydrogenphosphate [cytosol]. iron (III) transport via ABC system (EC 3.6.3.30), no gene assigned.
- ATP [cytosol] + 2 Citrate [extracellular space] + Fe3+ [extracellular space] + Water [cytosol] => ADP [cytosol] + 2 Citrate [cytosol] + Fe3+ [cytosol] + proton [cytosol] + hydrogenphosphate [cytosol]. iron (III) dicitrate transport via ABC system, encoded by 6666666.58860.peg.1184.
- Formate [extracellular space] + proton [extracellular space] <=> Formate [cytosol] + proton [cytosol]. formate transport in via proton symport, no gene assigned.
- D-Fructose [extracellular space] + proton [extracellular space] <=> D-Fructose [cytosol] + proton [cytosol]. D-fructose transport in via proton symport reversible, no gene assigned.
- D-Galacturonate [cytosol] + proton [cytosol] <=> D-Galacturonate [extracellular space] + proton [extracellular space]. galacturonate transport in via proton symport, encoded by 6666666.58860.peg.816.
- ATP [cytosol] + D-Galactose [extracellular space] + Water [cytosol] => ADP [cytosol] + D-Galactose [cytosol] + proton [cytosol] + hydrogenphosphate [cytosol]. D-galactose transport via ABC system (EC 3.6.3.17), no gene assigned.
- D-Galactose [extracellular space] + 2 proton [extracellular space] <=> D-Galactose [cytosol] + 2 proton [cytosol]. D-Galactose Transport via Proton Symport, encoded by 6666666.58860.peg.4545.
- D-Glucosamine [extracellular space] + proton [extracellular space] <=> D-Glucosamine [cytosol] + proton [cytosol]. glucosamine transport (proton symport), no gene assigned.
- ATP [cytosol] + gamma-butyrobetaine [extracellular space] + Water [cytosol] => ADP [cytosol] + gamma-butyrobetaine [cytosol] + proton [cytosol] + hydrogenphosphate [cytosol]. gbbtn[c] ABC transport, encoded by 6666666.58860.peg.3296 and 6666666.58860.peg.3298 and 6666666.58860.peg.3297.
- glycolaldehyde [extracellular space] <=> glycolaldehyde [cytosol]. Glycoaldehydye reversible transport, no gene assigned.
- D-glucuronate [extracellular space] + proton [extracellular space] <=> D-glucuronate [cytosol] + proton [cytosol]. glucuronate transport in via proton symport, encoded by 6666666.58860.peg.816.
- ATP [cytosol] + D-glucose [extracellular space] + Water [cytosol] => ADP [cytosol] + D-glucose [cytosol] + proton [cytosol] + hydrogenphosphate [cytosol]. D-glucose transport via ABC system (EC 3.6.3.17), no gene assigned.
- ATP [cytosol] + glycine betaine [extracellular space] + Water [cytosol] => ADP [cytosol] + glycine betaine [cytosol] + proton [cytosol] + hydrogenphosphate [cytosol]. Glycine betaine transport via ABC system, encoded by (6666666.58860.peg.3296 and 6666666.58860.peg.3298 and 6666666.58860.peg.3297) or 6666666.58860.peg.3298.
- Glycine [extracellular space] + proton [extracellular space] <=> Glycine [cytosol] + proton [cytosol]. Glycine Reversible Transport via Proton Symport, no gene assigned.
- Guanosine [extracellular space] + proton [extracellular space] <=> Guanosine [cytosol] + proton [cytosol]. Guanosine Transport in via Proton Symport Reversible, encoded by 6666666.58860.peg.956.
- Water [extracellular space] <=> Water [cytosol]. H2O Transport via Diffusion, no gene assigned.
- Hydrogen sulfide [extracellular space] <=> Hydrogen sulfide [cytosol]. h2s transport (diffusion), no gene assigned.
- Hydrogen [cytosol] <=> Hydrogen [extracellular space]. hydrogen transport, no gene assigned.
- Hexadecanoate (n-C16:0) [extracellular space] <=> Hexadecanoate (n-C16:0) [cytosol]. Fatty Acid Transport via Diffusion, no gene assigned.
- ATP [cytosol] + Water [cytosol] + Protoheme [extracellular space] => ADP [cytosol] + proton [cytosol] + Protoheme [cytosol] + hydrogenphosphate [cytosol]. Heme transport via ABC system (EC 3.6.3.41), no gene assigned.
- ATP [cytosol] + Water [cytosol] + Hg2+ [cytosol] => ADP [cytosol] + proton [cytosol] + Hg2+ [extracellular space] + hydrogenphosphate [cytosol]. Mercury (Hg+2) ABC transporter, encoded by 6666666.58860.peg.1282 or 6666666.58860.peg.4042 or 6666666.58860.peg.2112.
- proton [extracellular space] + Indole [extracellular space] <=> proton [cytosol] + Indole [cytosol]. Indole transport via proton symport, reversible, no gene assigned.
- proton [extracellular space] + Inosine [extracellular space] <=> proton [cytosol] + Inosine [cytosol]. Inosine Transport in via Proton Symport, Reversible, encoded by 6666666.58860.peg.956.
- ATP [cytosol] + Water [cytosol] + Chicory inulin, 30 monosaccharide units (29 fru, 1 glc) on average [extracellular space] => ADP [cytosol] + proton [cytosol] + Chicory inulin, 30 monosaccharide units (29 fru, 1 glc) on average [cytosol] + hydrogenphosphate [cytosol]. Inulin import through ABC transport system, no gene assigned.
- proton [extracellular space] + Isobutyrate, 2-Methylpropanoate [extracellular space] <=> proton [cytosol] + Isobutyrate, 2-Methylpropanoate [cytosol]. Isobutyrate transport via proton symport, no gene assigned.
- proton [extracellular space] + Isocaproate [extracellular space] <=> proton [cytosol] + Isocaproate [cytosol]. Isocaproate transport via proton symport, no gene assigned.
- proton [extracellular space] + Isovalerate, 3-Methylbutanoate [extracellular space] <=> proton [cytosol] + Isovalerate, 3-Methylbutanoate [cytosol]. Isovalerate transport via proton symport, no gene assigned.
- ATP [cytosol] + Water [cytosol] + Lactose [extracellular space] => ADP [cytosol] + proton [cytosol] + Lactose [cytosol] + hydrogenphosphate [cytosol]. lactose transport via ABC system (import), no gene assigned.
- proton [extracellular space] + L-leucine [extracellular space] <=> proton [cytosol] + L-leucine [cytosol]. L-leucine reversible transport via proton symport, no gene assigned.
- proton [extracellular space] + L-lysinium(1+) [cytosol] <=> proton [cytosol] + L-lysinium(1+) [extracellular space]. L-lysine transport out via proton antiport reversible, encoded by 6666666.58860.peg.1293.
- proton [extracellular space] + (S)-lactate [extracellular space] <=> proton [cytosol] + (S)-lactate [cytosol]. L-Lactate Reversible Transport via Proton Symport, encoded by 6666666.58860.peg.1612.
- ATP [cytosol] + Water [cytosol] + maltotriose [extracellular space] => ADP [cytosol] + proton [cytosol] + maltotriose [cytosol] + hydrogenphosphate [cytosol]. Maltotriose transport via ABC system (EC 3.6.3), no gene assigned.
- ATP [cytosol] + Water [cytosol] + Maltose [extracellular space] => ADP [cytosol] + proton [cytosol] + Maltose [cytosol] + hydrogenphosphate [cytosol]. maltose transport via ABC system (EC 3.6.3.19), no gene assigned.
- ATP [cytosol] + Water [cytosol] + mannotriose (beta-1,4) [extracellular space] => ADP [cytosol] + proton [cytosol] + mannotriose (beta-1,4) [cytosol] + hydrogenphosphate [cytosol]. mannotriose transport via ABC transporter, no gene assigned.
- ATP [cytosol] + Water [cytosol] + D-Mannose [extracellular space] => ADP [cytosol] + proton [cytosol] + D-Mannose [cytosol] + hydrogenphosphate [cytosol]. mannose transport via ABC transporter, no gene assigned.
- ATP [cytosol] + Water [cytosol] + Melibiose [extracellular space] => ADP [cytosol] + proton [cytosol] + Melibiose [cytosol] + hydrogenphosphate [cytosol]. melibiose transport via ABC system (import), no gene assigned.
- L-Methionine Sulfoxide + Reduced thioredoxin <=> Water + L-methionine + Oxidized thioredoxin in the cytosol. L-methionine-S-oxide reductase, reversible, encoded by 6666666.58860.peg.3534.
- proton [extracellular space] + L-methionine [extracellular space] <=> proton [cytosol] + L-methionine [cytosol]. L-methionine reversible transport via proton symport, no gene assigned.
- proton [extracellular space] + Mn2+ [extracellular space] => proton [cytosol] + Mn2+ [cytosol]. manganese transport in via proton symport, encoded by 6666666.58860.peg.2666.
- proton [cytosol] + Nicotinate [cytosol] <=> proton [extracellular space] + Nicotinate [extracellular space]. Nicotinic acid transport by proton symport reversible, no gene assigned.
- proton [extracellular space] + Sodium [cytosol] <=> proton [cytosol] + Sodium [extracellular space]. Sodium Proton Antiporter (H:Na Is 1:1), encoded by (6666666.58860.peg.387) or 6666666.58860.peg.2659 or 6666666.58860.peg.387.
- Ammonium [extracellular space] <=> Ammonium [cytosol]. Transport of Ammonium ion, no gene assigned.
- O2 [extracellular space] <=> O2 [cytosol]. O2 Transport (Diffusion), no gene assigned.
- octadecanoate (n-C18:0) [extracellular space] <=> octadecanoate (n-C18:0) [cytosol]. Fatty Acid Transport via Diffusion, no gene assigned.
- proton [extracellular space] + Ornithine [extracellular space] <=> proton [cytosol] + Ornithine [cytosol]. orntithine reversible transport in via proton symport, no gene assigned.
- proton [extracellular space] + phenylacetate [extracellular space] <=> proton [cytosol] + phenylacetate [cytosol]. phenylacetate transport in via proton symporter, no gene assigned.
- ATP [cytosol] + Water [cytosol] + Lead [cytosol] => ADP [cytosol] + proton [cytosol] + Lead [extracellular space] + hydrogenphosphate [cytosol]. Lead (Pb+2) ABC transporter, encoded by 6666666.58860.peg.1282 or 6666666.58860.peg.4042 or 6666666.58860.peg.2112.
- proton [extracellular space] + L-phenylalanine [extracellular space] <=> proton [cytosol] + L-phenylalanine [cytosol]. L-phenylalanine reversible transport via proton symport, no gene assigned.
- ATP [cytosol] + Water [cytosol] + hydrogenphosphate [extracellular space] => ADP [cytosol] + proton [cytosol] + 2 hydrogenphosphate [cytosol]. phosphate transport via ABC system (EC 3.6.3.27), encoded by 6666666.58860.peg.2861 and 6666666.58860.peg.2863 and 6666666.58860.peg.2862 and 6666666.58860.peg.2864.
- proton [extracellular space] + hydrogenphosphate [extracellular space] <=> proton [cytosol] + hydrogenphosphate [cytosol]. Transport of Orthophosphate, encoded by 6666666.58860.peg.3673.
- 3 Sodium [extracellular space] + hydrogenphosphate [extracellular space] => 3 Sodium [cytosol] + hydrogenphosphate [cytosol]. PIt7ir, encoded by 6666666.58860.peg.4365.
- proton [cytosol] + propionate [cytosol] <=> proton [extracellular space] + propionate [extracellular space]. Propionate transport via proton symport reversible, no gene assigned.
- proton [cytosol] + Diphosphate [cytosol] => proton [extracellular space] + Diphosphate [extracellular space]. Diphosphate export via proton symport, encoded by 6666666.58860.peg.3673.
- Sodium [extracellular space] + L-proline [extracellular space] <=> Sodium [cytosol] + L-proline [cytosol]. proline transporter, encoded by 6666666.58860.peg.3150.
- Pyridoxamine [extracellular space] <=> Pyridoxamine [cytosol]. Transport of Pyridoxamine via Diffusion, encoded by 6666666.58860.peg.3460 or 6666666.58860.peg.3945.
- Pyridoxine [extracellular space] <=> Pyridoxine [cytosol]. Transport of Pyridoxine via Diffusion, encoded by 6666666.58860.peg.3460 or 6666666.58860.peg.3945.
- Pyridoxal [extracellular space] <=> Pyridoxal [cytosol]. Transport of Pyridoxal, encoded by 6666666.58860.peg.3460 or 6666666.58860.peg.3945.
- ATP [cytosol] + Water [cytosol] + Ubiquinone-8 [extracellular space] => ADP [cytosol] + proton [cytosol] + hydrogenphosphate [cytosol] + Ubiquinone-8 [cytosol]. Ubiquinone-8 uptake via ABC transporter, no gene assigned.
- ATP [cytosol] + Water [cytosol] + Raffinose [extracellular space] => ADP [cytosol] + proton [cytosol] + hydrogenphosphate [cytosol] + Raffinose [cytosol]. raffinose transport via ABC system (import), no gene assigned.
- proton [extracellular space] + L-serine [extracellular space] <=> proton [cytosol] + L-serine [cytosol]. L-serine reversible transport via proton symport, no gene assigned.
- ATP [cytosol] + Water [cytosol] + Siroheme [extracellular space] => ADP [cytosol] + proton [cytosol] + hydrogenphosphate [cytosol] + Siroheme [cytosol]. Siroheme transport via ABC system, no gene assigned.
- proton [extracellular space] + sulfate [extracellular space] <=> proton [cytosol] + sulfate [cytosol]. sulfate transport in via proton symport, encoded by 6666666.58860.peg.19 or 6666666.58860.peg.1667.
- ATP [cytosol] + Water [cytosol] + Spermidine [extracellular space] => ADP [cytosol] + proton [cytosol] + hydrogenphosphate [cytosol] + Spermidine [cytosol]. spermidine transport via ABC system (EC 3.6.3.31), encoded by 6666666.58860.peg.2827 and 6666666.58860.peg.2825 and 6666666.58860.peg.2826 and 6666666.58860.peg.2824.
- ATP [cytosol] + Water [cytosol] + Stachyose [extracellular space] => ADP [cytosol] + proton [cytosol] + hydrogenphosphate [cytosol] + Stachyose [cytosol]. stachyose transport via ABC system (import), no gene assigned.
- proton [extracellular space] + Succinate [extracellular space] <=> proton [cytosol] + Succinate [cytosol]. succinate transport via proton symport, no gene assigned.
- proton [extracellular space] + Sucrose [extracellular space] => proton [cytosol] + Sucrose [cytosol]. sucrose transport in via proton symport, no gene assigned.
- proton [extracellular space] + Thymidine [extracellular space] <=> proton [cytosol] + Thymidine [cytosol]. Thymidine Transport in via Proton Symport Reversible, encoded by 6666666.58860.peg.956.
- proton [extracellular space] + L-threonine [extracellular space] <=> proton [cytosol] + L-threonine [cytosol]. L-threonine reversible transport via proton symport, no gene assigned.
- proton [extracellular space] + L-tryptophan [extracellular space] <=> proton [cytosol] + L-tryptophan [cytosol]. L-tryptophan reversible transport via proton symport, no gene assigned.
- ATP [cytosol] + Water [cytosol] + thiosulfate(2-) [extracellular space] => ADP [cytosol] + proton [cytosol] + hydrogenphosphate [cytosol] + thiosulfate(2-) [cytosol]. thiosulfate transport via ABC system (EC 3.6.3.25), no gene assigned.
- tetradecanoate (n-C14:0) [extracellular space] <=> tetradecanoate (n-C14:0) [cytosol]. Tetradecanoate (Transport), no gene assigned.
- proton [extracellular space] + uracil [extracellular space] => proton [cytosol] + uracil [cytosol]. uracil transport in via proton symport, encoded by 6666666.58860.peg.2239.
- Urea [extracellular space] <=> Urea [cytosol]. Urea Transport via Facilitate Diffusion, encoded by 6666666.58860.peg.1945.
- proton [extracellular space] + Uridine [extracellular space] <=> proton [cytosol] + Uridine [cytosol]. Uridine Transport in via Proton Symport Reversible, encoded by 6666666.58860.peg.956.
- proton [extracellular space] + L-valine [extracellular space] <=> proton [cytosol] + L-valine [cytosol]. L-valine reversible transport via proton symport, no gene assigned.
- proton [extracellular space] + Xanthine [extracellular space] => proton [cytosol] + Xanthine [cytosol]. xanthine transport in via proton symport, encoded by 6666666.58860.peg.3540.
- ATP [cytosol] + Water [cytosol] + aldehydo-D-xylose [extracellular space] => ADP [cytosol] + proton [cytosol] + hydrogenphosphate [cytosol] + aldehydo-D-xylose [cytosol]. D-xylose transport via ABC system, no gene assigned.
- aldehydo-D-xylose [extracellular space] <=> aldehydo-D-xylose [cytosol]. D-Xylose Reversible Transport, encoded by (6666666.58860.peg.2414) or 6666666.58860.peg.4545.
- Chloride [extracellular space] <=> Chloride [cytosol]. Major Facilitator(MFS) TCDB:2.A.1.14.6, encoded by 6666666.58860.peg.3855.
- 4-Aminobutanoate [extracellular space] + proton [extracellular space] <=> 4-Aminobutanoate [cytosol] + proton [cytosol]. Transport of 4-Aminobutyrate  via Proton Symport, Reversible, no gene assigned.
- 4-Aminobutanoate [cytosol] + L-glutamate(1-) [extracellular space] <=> 4-Aminobutanoate [extracellular space] + L-glutamate(1-) [cytosol]. 4-aminobutyrate/glutamate antiport, encoded by 6666666.58860.peg.488.
- ATP [cytosol] + Cu2+ [extracellular space] + Water [cytosol] => ADP [cytosol] + Cu2+ [cytosol] + proton [cytosol] + hydrogenphosphate [cytosol]. Copper transport via ABC system (EC 3.6.3.4), encoded by 6666666.58860.peg.1282 or 6666666.58860.peg.4042 or 6666666.58860.peg.2112.
- ATP [cytosol] + Cu2+ [cytosol] + Water [cytosol] => ADP [cytosol] + Cu2+ [extracellular space] + proton [cytosol] + hydrogenphosphate [cytosol]. Copper export via ATPase (EC 3.6.3, 3.6.3.4), encoded by 6666666.58860.peg.1282 or 6666666.58860.peg.4042 or 6666666.58860.peg.2112.
- ATP [cytosol] + Water [cytosol] + magnesium [extracellular space] => ADP [cytosol] + proton [cytosol] + magnesium [cytosol] + hydrogenphosphate [cytosol]. magnesium transport via ABC system (EC 3.6.3.2), no gene assigned.
- magnesium [cytosol] <=> magnesium [extracellular space]. magnesium transport in/out via permease (no H+), encoded by 6666666.58860.peg.1219 or 6666666.58860.peg.237.
- ATP [cytosol] + Water [cytosol] + Putrescine [extracellular space] => ADP [cytosol] + proton [cytosol] + hydrogenphosphate [cytosol] + Putrescine [cytosol]. Putrescine-ABC transport (EC 3.6.3.31), encoded by 6666666.58860.peg.2827 and 6666666.58860.peg.2825 and 6666666.58860.peg.2826 and 6666666.58860.peg.2824.
- Putrescine [cytosol] => Putrescine [extracellular space]. putrescine excretion (cytosol to extracellular), no gene assigned.